A KEGG organism pathway
Organism: Paenibacillus woosongensis (Prokaryotes > Bacteria > Bacilli > Paenibacillus) (part 2 of 2)
Derived from the reference map by orthology, which does not show that the pathway is active here.

Reaction sequence 13 (genes listed for only part of it):
Step 6: New starting compound: Dimethylbenzimidazole => N1-(5-Phospho-alpha-D-ribosyl)-5,6-dimethylbenzimidazole. Nicotinate D-ribonucleotide + Dimethylbenzimidazole <=> Nicotinate + N1-(5-Phospho-alpha-D-ribosyl)-5,6-dimethylbenzimidazole + H+ (R04148, EC 2.4.2.21). Catalysed by nicotinate-nucleotide--dimethylbenzimidazole phosphoribosyltransferase: cobT (QNH46_07320).
Step 7: N1-(5-Phospho-alpha-D-ribosyl)-5,6-dimethylbenzimidazole => alpha-Ribazole. Reaction R04594. No gene is listed for this step.
Step 8: Adenosine-GDP-cobinamide + alpha-Ribazole => Cobamide coenzyme. Cobamide coenzyme + GMP <=> Adenosine-GDP-cobinamide + alpha-Ribazole (R05223, EC 2.7.8.26). Catalysed by adenosylcobinamide-GDP ribazoletransferase: cobS (QNH46_07330).

Reaction sequence 14 (genes listed for only part of it):
Step 1: Malonyl-[acyl-carrier protein] => Malonyl-[acp] methyl ester. Reaction R09543. No gene is listed for this step.
Step 2: Malonyl-[acp] methyl ester => 3-Ketoglutaryl-[acp] methyl ester. Malonyl-[acp] methyl ester + Malonyl-[acyl-carrier protein] <=> 3-Ketoglutaryl-[acp] methyl ester + CO2 + Acyl-carrier protein (R10115, EC 2.3.1.179). Catalysed by 3-oxoacyl-[acyl-carrier-protein] synthase II: fabF (QNH46_02190), fabF (QNH46_10640).
Step 3: 3-Ketoglutaryl-[acp] methyl ester => 3-Hydroxyglutaryl-[acp] methyl ester. 3-Ketoglutaryl-[acp] methyl ester + NADPH + H+ <=> 3-Hydroxyglutaryl-[acp] methyl ester + NADP+ (R10116, EC 1.1.1.100). Catalysed by 3-oxoacyl-[acyl-carrier protein] reductase: QNH46_05865, QNH46_09130, QNH46_09225, fabG (QNH46_10630), fabG (QNH46_11150), QNH46_12470, QNH46_19820, QNH46_23025, QNH46_23395, QNH46_23815.
Step 4: 3-Hydroxyglutaryl-[acp] methyl ester => Enoylglutaryl-[acp] methyl ester. 3-Hydroxyglutaryl-[acp] methyl ester <=> Enoylglutaryl-[acp] methyl ester + H2O (R10117, EC 4.2.1.59). Catalysed by 3-hydroxyacyl-[acyl-carrier-protein] dehydratase: fabZ (QNH46_22315).
Step 5: Enoylglutaryl-[acp] methyl ester => Glutaryl-[acp] methyl ester. Enoylglutaryl-[acp] methyl ester + NADPH + H+ <=> Glutaryl-[acp] methyl ester + NADP+ (R10118, EC 1.3.1.10). Catalysed by enoyl-[acyl-carrier protein] reductase I: fabI (QNH46_04130).
Step 6: Glutaryl-[acp] methyl ester => 3-Ketopimeloyl-[acp] methyl ester. Glutaryl-[acp] methyl ester + Malonyl-[acyl-carrier protein] <=> 3-Ketopimeloyl-[acp] methyl ester + CO2 + Acyl-carrier protein (R10119, EC 2.3.1.179). Catalysed by 3-oxoacyl-[acyl-carrier-protein] synthase II: fabF.
Step 7: 3-Ketopimeloyl-[acp] methyl ester => 3-Hydroxypimeloyl-[acp] methyl ester. 3-Ketopimeloyl-[acp] methyl ester + NADPH + H+ <=> 3-Hydroxypimeloyl-[acp] methyl ester + NADP+ (R10120, EC 1.1.1.100). Catalysed by 3-oxoacyl-[acyl-carrier protein] reductase: QNH46_05865, QNH46_09130, QNH46_09225, fabG, QNH46_12470, QNH46_19820, QNH46_23025, QNH46_23395, QNH46_23815.
Step 8: 3-Hydroxypimeloyl-[acp] methyl ester => Enoylpimeloyl-[acp] methyl ester. 3-Hydroxypimeloyl-[acp] methyl ester <=> Enoylpimeloyl-[acp] methyl ester + H2O (R10121, EC 4.2.1.59). Catalysed by 3-hydroxyacyl-[acyl-carrier-protein] dehydratase: fabZ.
Step 9: Enoylpimeloyl-[acp] methyl ester => Pimeloyl-[acyl-carrier protein] methyl ester. Enoylpimeloyl-[acp] methyl ester + NADPH + H+ <=> Pimeloyl-[acyl-carrier protein] methyl ester + NADP+ (R10122, EC 1.3.1.10). Catalysed by enoyl-[acyl-carrier protein] reductase I: fabI.
Step 10: Pimeloyl-[acyl-carrier protein] methyl ester => Pimeloyl-[acyl-carrier protein]. Reaction R09725. No gene is listed for this step.

Reaction sequence 15 (genes listed for only part of it):
Step 1: Sulfur-carrier protein => Adenylyl-[sulfur-carrier protein]. Sulfur-carrier protein + ATP <=> Adenylyl-[sulfur-carrier protein] + Diphosphate (R07459, EC 2.7.7.73). Catalysed by sulfur carrier protein ThiS adenylyltransferase: QNH46_13245.
Step 2: Adenylyl-[sulfur-carrier protein] => Thiocarboxy-[sulfur-carrier protein]. [Enzyme]-S-sulfanylcysteine + Adenylyl-[sulfur-carrier protein] + Reduced acceptor <=> AMP + Thiocarboxy-[sulfur-carrier protein] + [Enzyme]-cysteine + Acceptor (R07461, EC 2.8.1.4). Catalysed by tRNA uracil 4-sulfurtransferase: thiI (QNH46_16290).
Step 3: New starting compound: Glycine => Iminoglycine. Glycine + Oxygen <=> Iminoglycine + Hydrogen peroxide (R07463, EC 1.4.3.19). Catalysed by glycine oxidase: QNH46_03825.
Step 4: 1-Deoxy-D-xylulose 5-phosphate + Iminoglycine + Thiocarboxy-[sulfur-carrier protein] => 2-[(2R,5Z)-2-Carboxy-4-methylthiazol-5(2H)-ylidene]ethyl phosphate. 1-Deoxy-D-xylulose 5-phosphate + Iminoglycine + Thiocarboxy-[sulfur-carrier protein] <=> 2-[(2R,5Z)-2-Carboxy-4-methylthiazol-5(2H)-ylidene]ethyl phosphate + Sulfur-carrier protein + 2 H2O (R10247, EC 2.8.1.10). Catalysed by thiazole synthase: QNH46_03820.
Step 5: 2-[(2R,5Z)-2-Carboxy-4-methylthiazol-5(2H)-ylidene]ethyl phosphate => 2-(2-Carboxy-4-methylthiazol-5-yl)ethyl phosphate. Reaction R09977. No gene is listed for this step.
Step 6: New starting compound: Aminoimidazole ribotide => 4-Amino-2-methyl-5-(phosphooxymethyl)pyrimidine. Aminoimidazole ribotide + S-Adenosyl-L-methionine <=> 4-Amino-2-methyl-5-(phosphooxymethyl)pyrimidine + 5'-Deoxyadenosine + L-Methionine + Formate + CO (R03472, EC 4.1.99.17). Catalysed by phosphomethylpyrimidine synthase: thiC (QNH46_06945).
Step 7: 4-Amino-2-methyl-5-(phosphooxymethyl)pyrimidine => 4-Amino-5-hydroxymethyl-2-methylpyrimidine diphosphate. ATP + 4-Amino-2-methyl-5-(phosphooxymethyl)pyrimidine <=> ADP + 4-Amino-5-hydroxymethyl-2-methylpyrimidine diphosphate (R04509, EC 2.7.4.7). Catalysed by hydroxymethylpyrimidine/phosphomethylpyrimidine kinase: thiD (QNH46_06155).
Step 8: 4-Amino-5-hydroxymethyl-2-methylpyrimidine diphosphate + 2-(2-Carboxy-4-methylthiazol-5-yl)ethyl phosphate => Thiamin monophosphate. 4-Amino-5-hydroxymethyl-2-methylpyrimidine diphosphate + 2-(2-Carboxy-4-methylthiazol-5-yl)ethyl phosphate <=> Thiamin monophosphate + Diphosphate + CO2 (R10712, EC 2.5.1.3). Catalysed by thiamine-phosphate pyrophosphorylase: thiE (QNH46_03810), thiE (QNH46_06160).
Step 9: Thiamin monophosphate => Thiamin diphosphate. ATP + Thiamin monophosphate <=> ADP + Thiamin diphosphate (R00617, EC 2.7.4.16). Catalysed by thiamine-monophosphate kinase: thiL (QNH46_09045).

Reaction sequence 16:
Step 1: L-Glutamine => Carbamoyl phosphate. 2 ATP + L-Glutamine + HCO3- + H2O <=> 2 ADP + Orthophosphate + L-Glutamate + Carbamoyl phosphate (R00575, EC 6.3.5.5). Catalysed by carbamoyl-phosphate synthase large subunit: carB (QNH46_15995); carbamoyl-phosphate synthase small subunit: carA (QNH46_16000).
Step 2: Carbamoyl phosphate => N-Carbamoyl-L-aspartate. Carbamoyl phosphate + L-Aspartate <=> Orthophosphate + N-Carbamoyl-L-aspartate (R01397, EC 2.1.3.2). Catalysed by aspartate carbamoyltransferase catalytic subunit: QNH46_16010.
Step 3: N-Carbamoyl-L-aspartate => (S)-Dihydroorotate. (S)-Dihydroorotate + H2O <=> N-Carbamoyl-L-aspartate (R01993, EC 3.5.2.3). Catalysed by dihydroorotase: QNH46_08585, QNH46_16005.
Step 4: (S)-Dihydroorotate => Orotate. (S)-Dihydroorotate + Quinone <=> Orotate + Hydroquinone (R01868, EC 1.3.5.2). Catalysed by dihydroorotate dehydrogenase: QNH46_09665. Alternatively: (S)-Dihydroorotate + NAD+ <=> Orotate + H+ + NADH (R01869, EC 1.3.1.14). Catalysed by dihydroorotate dehydrogenase electron transfer subunit: QNH46_13065; dihydroorotate dehydrogenase (NAD+) catalytic subunit: QNH46_13060.
Step 5: Orotate + 5-Phospho-alpha-D-ribose 1-diphosphate => Orotidine 5'-phosphate. Orotidine 5'-phosphate + Diphosphate <=> Orotate + 5-Phospho-alpha-D-ribose 1-diphosphate (R01870, EC 2.4.2.10). Catalysed by orotate phosphoribosyltransferase: pyrE (QNH46_15985).
Step 6: Orotidine 5'-phosphate => UMP. Orotidine 5'-phosphate <=> UMP + CO2 (R00965, EC 4.1.1.23). Catalysed by orotidine-5'-phosphate decarboxylase: pyrF (QNH46_15990).

Reaction sequence 17 (genes listed for only part of it):
Step 1: Chorismate => 3-[(1-Carboxyvinyl)oxy]benzoate. Chorismate <=> 3-[(1-Carboxyvinyl)oxy]benzoate + H2O (R10666, EC 4.2.1.151). Catalysed by chorismate dehydratase: QNH46_14520.
Step 2: 3-[(1-Carboxyvinyl)oxy]benzoate => 6-Amino-6-deoxyfutalosine. S-Adenosyl-L-methionine + 3-[(1-Carboxyvinyl)oxy]benzoate + H2O <=> 6-Amino-6-deoxyfutalosine + L-Methionine + HCO3- (R10667, EC 2.5.1.120). Catalysed by aminodeoxyfutalosine synthase: mqnE (QNH46_19800).
Step 3: 6-Amino-6-deoxyfutalosine => Futalosine. Reaction R10695. No gene is listed for this step.
Step 4: Futalosine => Dehypoxanthine futalosine. Futalosine + H2O <=> Dehypoxanthine futalosine + Hypoxanthine (R08587, EC 3.2.2.26). Catalysed by futalosine hydrolase: QNH46_11775.
Step 5: Dehypoxanthine futalosine => Cyclic dehypoxanthine futalosine. Dehypoxanthine futalosine + S-Adenosyl-L-methionine <=> Cyclic dehypoxanthine futalosine + 5'-Deoxyadenosine + L-Methionine (R08588, EC 1.21.98.1). Catalysed by cyclic dehypoxanthinyl futalosine synthase: mqnC (QNH46_08105).
Step 6: Cyclic dehypoxanthine futalosine => 1,4-Dihydroxy-6-naphthoate. Cyclic dehypoxanthine futalosine <=> 1,4-Dihydroxy-6-naphthoate + Glycerone (R08589, EC 4.1.99.29). Catalysed by 5,8-dihydroxy-2-naphthoate synthase: QNH46_11770.

Reaction sequence 18 (genes listed for only part of it):
Step 1: Tetrahydrofolate => 5,10-Methylenetetrahydrofolate. 5,10-Methylenetetrahydrofolate + Glycine + H2O <=> Tetrahydrofolate + L-Serine (R00945, EC 2.1.2.1). Catalysed by glycine hydroxymethyltransferase: glyA (QNH46_22435).
Step 2: 5,10-Methylenetetrahydrofolate <=> 5,10-Methenyltetrahydrofolate. 5,10-Methylenetetrahydrofolate + NADP+ <=> 5,10-Methenyltetrahydrofolate + NADPH (R01220, EC 1.5.1.5). Catalysed by methylenetetrahydrofolate dehydrogenase (NADP+) / methenyltetrahydrofolate cyclohydrolase: folD (QNH46_14975).
Step 3: 5,10-Methenyltetrahydrofolate <=> 10-Formyltetrahydrofolate. 5,10-Methenyltetrahydrofolate + H2O <=> 10-Formyltetrahydrofolate + H+ (R01655, EC 3.5.4.9). Catalysed by methylenetetrahydrofolate dehydrogenase (NADP+) / methenyltetrahydrofolate cyclohydrolase: folD.
Step 4: 10-Formyltetrahydrofolate => Tetrahydrofolate. Reaction R00943. No gene is listed for this step.

Further reactions:
* 1,4-Dihydroxy-2-naphthoate + all-trans-Polyprenyl diphosphate => Demethylmenaquinol. all-trans-Polyprenyl diphosphate + 1,4-Dihydroxy-2-naphthoate <=> Demethylmenaquinol + Diphosphate + CO2 (R10757, EC 2.5.1.74). Catalysed by 1,4-dihydroxy-2-naphthoate polyprenyltransferase: QNH46_22975.
* Demethylmenaquinol => Menaquinol. Demethylmenaquinol + S-Adenosyl-L-methionine <=> Menaquinol + S-Adenosyl-L-homocysteine (R09736, EC 2.1.1.163). Catalysed by demethylmenaquinone methyltransferase / 2-methoxy-6-polyprenyl-1,4-benzoquinol methylase: QNH46_14535.
* 4-Hydroxybenzoate + all-trans-Polyprenyl diphosphate => 4-Hydroxy-3-polyprenylbenzoate. all-trans-Polyprenyl diphosphate + 4-Hydroxybenzoate <=> 4-Hydroxy-3-polyprenylbenzoate + Diphosphate (R05000, EC 2.5.1.39). Catalysed by 4-hydroxybenzoate polyprenyltransferase: QNH46_03605, QNH46_14530.
* 4-Hydroxy-3-polyprenylbenzoate => 2-Polyprenylphenol. 2-Polyprenylphenol + CO2 <=> 4-Hydroxy-3-polyprenylbenzoate (R04985, EC 4.1.1.98). Catalysed by 4-hydroxy-3-polyprenylbenzoate decarboxylase: QNH46_12195; flavin prenyltransferase: QNH46_14525.
* 2-Methoxy-6-all-trans-polyprenyl-1,4-benzoquinol => 5-Methoxy-2-methyl-3-(all-trans-polyprenyl)benzene-1,4-diol. S-Adenosyl-L-methionine + 2-Methoxy-6-all-trans-polyprenyl-1,4-benzoquinol <=> S-Adenosyl-L-homocysteine + 5-Methoxy-2-methyl-3-(all-trans-polyprenyl)benzene-1,4-diol (R09737, EC 2.1.1.201). Catalysed by demethylmenaquinone methyltransferase / 2-methoxy-6-polyprenyl-1,4-benzoquinol methylase: QNH46_14535.
* D-Fructose 6-phosphate => D-Mannose 6-phosphate. D-Mannose 6-phosphate <=> D-Fructose 6-phosphate (R00772, EC 5.3.1.8). Catalysed by mannose-6-phosphate isomerase: manA (QNH46_15850).
* D-Mannose 1-phosphate => GDP-mannose. GTP + D-Mannose 1-phosphate <=> Diphosphate + GDP-mannose (R00885, EC 2.7.7.13). Catalysed by mannose-1-phosphate guanylyltransferase: QNH46_17770.
* D-Glucose 1-phosphate => UDP-glucose. UTP + D-Glucose 1-phosphate <=> Diphosphate + UDP-glucose (R00289, EC 2.7.7.9). Catalysed by UTP--glucose-1-phosphate uridylyltransferase: galU (QNH46_04720), galU (QNH46_21875).
* UDP-glucose => UDP-glucuronate. UDP-glucose + H2O + 2 NAD+ <=> UDP-glucuronate + 2 NADH + 2 H+ (R00286, EC 1.1.1.22). Catalysed by UDPglucose 6-dehydrogenase: QNH46_21845.
* beta-D-Glucuronoside => D-Glucuronate. H2O + beta-D-Glucuronoside <=> D-Glucuronate + Alcohol (R01478, EC 3.2.1.31). Catalysed by beta-glucuronidase: QNH46_22630.
* 2-Oxo-3-hydroxy-4-phosphobutanoate <=> O-Phospho-4-hydroxy-L-threonine. O-Phospho-4-hydroxy-L-threonine + 2-Oxoglutarate <=> 2-Oxo-3-hydroxy-4-phosphobutanoate + L-Glutamate (R05085, EC 2.6.1.52). Catalysed by phosphoserine aminotransferase: serC (QNH46_08230).
* Thiamin monophosphate => Thiamine. Thiamin monophosphate + H2O <=> Thiamine + Orthophosphate (R02135, EC 3.1.3.1). Catalysed by alkaline phosphatase: QNH46_07060.
* Thiamine => Thiamin diphosphate. ATP + Thiamine <=> AMP + Thiamin diphosphate (R00619, EC 2.7.6.2). Catalysed by thiamine pyrophosphokinase: QNH46_13230.
* Dethiobiotin => Biotin. Dethiobiotin + Sulfur donor + 2 S-Adenosyl-L-methionine + 2 e- + 2 H+ <=> Biotin + 2 L-Methionine + 2 5'-Deoxyadenosine (R01078, EC 2.8.1.6). Catalysed by biotin synthase: bioB (QNH46_10395).
* 3-Aminopropanal => beta-Alanine. 3-Aminopropanal + NAD+ + H2O <=> beta-Alanine + NADH + H+ (R00904, EC 1.2.1.3). Catalysed by aldehyde dehydrogenase (NAD+): QNH46_12345.
* D-Ribose 5-phosphate + D-Glyceraldehyde 3-phosphate + L-Glutamine => Pyridoxal phosphate. D-Ribose 5-phosphate + D-Glyceraldehyde 3-phosphate + L-Glutamine <=> Pyridoxal phosphate + L-Glutamate + 3 H2O + Orthophosphate (R10089, EC 4.3.3.6). Catalysed by pyridoxal 5'-phosphate synthase pdxS subunit: pdxS (QNH46_00425); pyridoxal 5'-phosphate synthase pdxT subunit: pdxT (QNH46_00430).
* 4-Amino-4-deoxychorismate => 4-Aminobenzoate. 4-Amino-4-deoxychorismate <=> 4-Aminobenzoate + Pyruvate (R05553, EC 4.1.3.38). Catalysed by 4-amino-4-deoxychorismate lyase: QNH46_00345.
* Phylloquinone => Phylloquinol. Phylloquinone + NADH + H+ <=> Phylloquinol + NAD+ (R03816, EC 1.6.5.2). Catalysed by NAD(P)H dehydrogenase (quinone): QNH46_23555; NAD(P)H dehydrogenase (quinone): QNH46_10070.
* Heme => Heme O. Heme + H2O + trans,trans-Farnesyl diphosphate <=> Heme O + Diphosphate (R07411, EC 2.5.1.141). Catalysed by heme o synthase: cyoE (QNH46_19945).
* Heme O => Heme A. Heme O + H2O + 2 Acceptor <=> Heme A + 2 Reduced acceptor (R07412, EC 1.17.99.9). Catalysed by heme a synthase: QNH46_19850.
* GTP => 7,8-Dihydroneopterin 3'-triphosphate. GTP + H2O <=> 7,8-Dihydroneopterin 3'-triphosphate + Formate (R00424, EC 3.5.4.16). Catalysed by GTP cyclohydrolase IA: folE.
* 7,8-Dihydroneopterin 3'-triphosphate => 6-Pyruvoyltetrahydropterin. 7,8-Dihydroneopterin 3'-triphosphate <=> 6-Pyruvoyltetrahydropterin + Triphosphate (R04286, EC 4.2.3.12). Catalysed by 6-pyruvoyltetrahydropterin/6-carboxytetrahydropterin synthase: queD (QNH46_07375).
* 4-Methyl-5-(2-phosphooxyethyl)thiazole + 4-Amino-5-hydroxymethyl-2-methylpyrimidine diphosphate => Thiamin monophosphate. 4-Amino-5-hydroxymethyl-2-methylpyrimidine diphosphate + 4-Methyl-5-(2-phosphooxyethyl)thiazole <=> Diphosphate + Thiamin monophosphate (R03223, EC 2.5.1.3). Catalysed by thiamine-phosphate pyrophosphorylase: thiE.
* Menaquinone => Menaquinol. Menaquinone + H+ + NADH <=> Menaquinol + NAD+ (R02964, EC 1.6.5.2). Catalysed by NAD(P)H dehydrogenase (quinone): QNH46_23555; NAD(P)H dehydrogenase (quinone): QNH46_10070.
* NAD+ => NADP+. ATP + NAD+ <=> ADP + NADP+ (R00104, EC 2.7.1.23). Catalysed by NAD+ kinase: QNH46_20000.
* Dihydrofolate <=> Folate. Dihydrofolate + NAD+ <=> Folate + NADH + H+ (R02235, EC 1.5.1.3). Catalysed by dihydrofolate reductase: QNH46_13160.
* Folate => Tetrahydrofolate. Tetrahydrofolate + 2 NAD+ <=> Folate + 2 NADH + 2 H+ (R00937, EC 1.5.1.3). Catalysed by dihydrofolate reductase: QNH46_13160.
* Tetrahydrofolate <=> THF-L-glutamate. ATP + Tetrahydrofolate + L-Glutamate <=> ADP + Orthophosphate + THF-L-glutamate (R00942, EC 6.3.2.17). Catalysed by dihydrofolate synthase / folylpolyglutamate synthase: QNH46_18505.
* Folate => Tetrahydrofolate. Tetrahydrofolate + 2 NADP+ <=> Folate + 2 NADPH + 2 H+ (R00940, EC 1.5.1.3). Catalysed by dihydrofolate reductase: QNH46_13160.
* Dihydrofolate <=> Folate. Dihydrofolate + NADP+ <=> Folate + NADPH + H+ (R02236, EC 1.5.1.3). Catalysed by dihydrofolate reductase: QNH46_13160.
* Thiamine => 5-(2-Hydroxyethyl)-4-methylthiazole + 4-Amino-5-hydroxymethyl-2-methylpyrimidine. Thiamine + H2O <=> 4-Amino-5-hydroxymethyl-2-methylpyrimidine + 5-(2-Hydroxyethyl)-4-methylthiazole + H+ (R02133, EC 3.5.99.2). Catalysed by thiaminase (transcriptional activator TenA): tenA (QNH46_06145).
* 4-Amino-5-hydroxymethyl-2-methylpyrimidine => 4-Amino-2-methyl-5-(phosphooxymethyl)pyrimidine. ATP + 4-Amino-5-hydroxymethyl-2-methylpyrimidine <=> ADP + 4-Amino-2-methyl-5-(phosphooxymethyl)pyrimidine (R03471, EC 2.7.1.49). Catalysed by hydroxymethylpyrimidine/phosphomethylpyrimidine kinase: thiD.
* 5-(2-Hydroxyethyl)-4-methylthiazole => 4-Methyl-5-(2-phosphooxyethyl)thiazole. ATP + 5-(2-Hydroxyethyl)-4-methylthiazole <=> ADP + 4-Methyl-5-(2-phosphooxyethyl)thiazole (R04448, EC 2.7.1.50). Catalysed by hydroxyethylthiazole kinase: thiM (QNH46_06150).
* Enzyme N6-(dihydrolipoyl)lysine <=> Enzyme N6-(lipoyl)lysine. Enzyme N6-(dihydrolipoyl)lysine + NAD+ <=> Enzyme N6-(lipoyl)lysine + NADH + H+ (R07618, EC 1.8.1.4). Catalysed by dihydrolipoyl dehydrogenase: lpdA (QNH46_13200), lpdA (QNH46_14910).
* L-Methionine => S-Adenosyl-L-methionine. Orthophosphate + Diphosphate + S-Adenosyl-L-methionine <=> ATP + L-Methionine + H2O (R00177, EC 2.5.1.6). Catalysed by S-adenosylmethionine synthetase: metK (QNH46_22255).
* Nicotinate => Nicotinate D-ribonucleotide. Nicotinate D-ribonucleotide + Diphosphate + ADP + Orthophosphate <=> Nicotinate + 5-Phospho-alpha-D-ribose 1-diphosphate + ATP + H2O + H+ (R01724, EC 6.3.4.21). Catalysed by nicotinate phosphoribosyltransferase: QNH46_11280.
* Cob(I)alamin => Cobamide coenzyme. ATP + Cob(I)alamin <=> Triphosphate + Cobamide coenzyme (R01492, EC 2.5.1.17). Catalysed by cob(I)alamin adenosyltransferase: QNH46_08050.
* L-Cysteine => [Enzyme]-S-sulfanylcysteine. [Enzyme]-cysteine + L-Cysteine <=> [Enzyme]-S-sulfanylcysteine + L-Alanine (R07460, EC 2.8.1.7). Catalysed by cysteine desulfurase: QNH46_16295, QNH46_18060.
* Octanoic acid => [Lipoyl-carrier protein E2]-N6-octanoyl-L-lysine. ATP + Octanoic acid + Lipoyl-carrier protein E2 <=> [Lipoyl-carrier protein E2]-N6-octanoyl-L-lysine + AMP + Diphosphate (R12429, EC 6.3.1.20). Catalysed by lipoate---protein ligase: QNH46_07270.
* 7,8-Dihydrobiopterin => Tetrahydrobiopterin. Tetrahydrobiopterin + NADP+ <=> 7,8-Dihydrobiopterin + NADPH + H+ (R11765, EC 1.5.1.3). Catalysed by dihydrofolate reductase: QNH46_13160.
* THF-polyglutamate <=> THF-polyglutamate. ATP + THF-polyglutamate(n) + L-Glutamate <=> ADP + Orthophosphate + THF-polyglutamate(n+1) (R04241, EC 6.3.2.17). Catalysed by dihydrofolate synthase / folylpolyglutamate synthase: QNH46_18505.

The pathway described above: Biosynthesis of cofactors - Paenibacillus woosongensis
KEGG pathway pwn01240

Modules complete in this genome:
* Riboflavin biosynthesis, plants and bacteria, GTP => riboflavin/FMN/FAD (M00125)
* Tetrahydrofolate biosynthesis, GTP => THF (M00126)
* Adenine ribonucleotide biosynthesis, IMP => ADP,ATP (M00049)
* Pyrimidine ribonucleotide biosynthesis, UMP => UDP/UTP,CDP/CTP (M00052)
* NAD biosynthesis, aspartate => quinolinate => NAD (M00115)
* Pantothenate biosynthesis, valine/L-aspartate => pantothenate (M00119)
* Coenzyme A biosynthesis, pantothenate => CoA (M00120)
* Siroheme biosynthesis, glutamyl-tRNA => siroheme (M00846)
* Lipoic acid biosynthesis, plants and bacteria, octanoyl-ACP => dihydrolipoyl-E2/H (M00881)
* Molybdenum cofactor biosynthesis, GTP => molybdenum cofactor (M00880)
* Heme biosynthesis, bacteria, glutamyl-tRNA => coproporphyrin III => heme (M00926)
* Pyridoxal phosphate biosynthesis, R5P + glyceraldehyde-3P + glutamine => pyridoxal-P (M00916)
